AGORA2 Stenotrophomonas maltophilia R551 3, a genome-scale metabolic model of Stenotrophomonas maltophilia R551 3: subsystems with one or two reactions

Chlorocyclohexane and chlorobenzene degradation
- 2-Chloro-cis,cis-muconate + H+ <=> Hydrochloric Acid + trans-4-Carboxymethylenebut-2-en-4-olide in the cytosol. 2-chloro-2,5-dihydro-5-oxofuran-2-acetate lyase (decyclizing), encoded by WP_012509645.1.
- 2-Chloro-2,5-dihydro-5-oxofuran-2-acetate <=> 3-Chloro-cis,cis-muconate + H+ in the cytosol. (2R)-2-chloro-2,5-dihydro-5-oxofuran-2-acetate lyase (ring-opening), encoded by WP_012509645.1.

Toluene degradation
- (Hydroxymethylphenyl)succinyl-CoA + NAD+ <=> Benzoylsuccinyl-CoA + H+ + NADH in the cytosol. (3S)-3-Hydroxyacyl-CoA:NAD+ oxidoreductase, encoded by SMAL_RS09215 or WP_012511812.1 or SMAL_RS08505 or SMAL_RS15170 or WP_012510795.1.
- 4-Methylmuconolactone <=> 3-Methylmuconolactone in the cytosol. 4-Carboxymethyl-4-methylbut-2-en-1,4-olide methylmutase, encoded by WP_004152080.1.

Carbon fixation pathways in prokaryotes
- 3-hydroxypropanoyl-CoA(4-) <=> H2O + acryloyl-CoA(4-) in the cytosol. 3-Hydroxypropionyl-CoA hydro-lyase, encoded by (WP_012510409.1 or WP_004151463.1 or SMAL_RS05725 or SMAL_RS08505 or WP_012510920.1 or WP_006364532.1 or WP_012509767.1 or SMAL_RS15170 or WP_012509768.1) or (WP_012510706.1 or SMAL_RS07885).
- 3-hydroxypropanoyl-CoA(4-) + ADP + phosphate <=> 3-hydroxypropionate + ATP + CoA in the cytosol. 3-Hydroxypropionyl-CoA Synthatase, encoded by SMAL_RS01120.

Plant polysaccharide degradation
- Apigenin 7-O-beta-D-glucoside + UDP-apiose <=> Apigenin 7-O-[beta-D-apiosyl-(1->2)-beta-D-glucoside] + H+ + UDP in the cytosol. UDP-apiose:apigenin 7-O-beta-D-glucoside 2-O-beta-D-apiofuranosyltransferase, encoded by SMAL_RS08310.
- Glycogenin + UDPglucose <=> alpha-D-Glucosylglycogenin + H+ + UDP in the cytosol. UDP-alpha-D-glucose:glycogenin alpha-D-glucosyltransferase, encoded by WP_012510342.1 or SMAL_RS05275.

Ether lipid metabolism
- Acyl coenzyme A + 1-Alkenylglycerophosphocholine <=> Choline plasmalogen + CoA + H+ in the cytosol. Acyl-CoA:1-O-alk-1-enyl-glycero-3-phosphocholine 2-O-acyltransferase, encoded by WP_012510171.1.

Stilbene, coumarine and lignin synthesis
- cis-beta-D-Glucosyl-2-hydroxycinnamate + H2O => cis-2-coumarate + D-glucose + H+ in the cytosol. Beta-D-Glucosyl-2-Coumarinate Glucohydrolase (EC 3.2.1.21), encoded by WP_012510901.1 or SMAL_RS09115.

Atrazine degradation
- Biuret + H2O <=> Allophanate + Ammonium in the cytosol. biuret amidohydrolase, encoded by WP_006395832.1 or SMAL_RS18205.
- Biuret + H2O + H+ <=> CO2 + Ammonium + Urea in the cytosol. Biuret amidohydrolase, encoded by SMAL_RS18205 or WP_006395832.1.

C5-branched dibasic acid metabolism
- (3S)-Citryl-CoA <=> Acetyl-CoA + H+ + Oxaloacetate in the cytosol. (3S)-citryl-CoA oxaloacetate-lyase (acetyl-CoA-forming), encoded by SMAL_RS05920 or WP_012510221.1.

Caffeine metabolism
- Caffeoyl-CoA + Quinate <=> Chlorogenate + CoA + H+ in the cytosol. Caffeoyl-CoA:quinate O-(hydroxycinnamoyl)transferase, encoded by SMAL_RS14910.

Steroid metabolism
- 25(S)-trihydroxycoprostanoyl-CoA + NAD+ <=> 3a,7a-Dihydroxy-5b-24-oxocholestanoyl-CoA + H+ + NADH in the cytosol. 3alpha,7alpha,24-trihydroxy-5beta-cholestanoyl-CoA oxidoreductase (NAD), encoded by SMAL_RS15170 or SMAL_RS08505 or WP_012510795.1 or SMAL_RS09215 or WP_012511812.1.
- 3beta-hydroxyandrost-5-en-17-one 3-sulfate(1-) + H2O => 3beta-hydroxyandrost-5-en-17-one + H+ + sulfate in the cytosol. Steryl-Sulfatase (EC 3.1.6.2), encoded by SMAL_RS14435.

Cyanoamino acid metabolism
- Cyanoglucoside + H2O <=> Cyanohydrin + D-glucose in the cytosol. Cyanoglycoside glucohydrolase, encoded by WP_012510901.1 or SMAL_RS09115.
- (Z)-Phenylacetaldehyde oxime <=> Benzyl cyanide + H2O in the cytosol. (Z)-phenylacetaldehyde-oxime hydro-lyase, encoded by SMAL_RS02290 or WP_004140567.1.

Diphthamide synthesis
- ATP + Ammonium + Peptide diphthine <=> ADP + H+ + Peptide diphthamide + phosphate in the cytosol. Diphthine:ammonia ligase (ADP-forming), encoded by WP_012511926.1.

Polyketide sugar unit biosynthesis
- CDP-4-dehydro-3-6-dideoxy-D-glucose + H2O + NAD+ <=> CDP-4-dehydro-6-deoxy-D-glucose + H+ + NADH in the cytosol. CDP-4-dehydro-3,6-dideoxy-D-glucose:NAD+ 3-oxydoreductase, encoded by WP_012511053.1 or WP_012511054.1.
- CDP-4-dehydro-3-6-dideoxy-D-glucose + H2O + NADP+ <=> CDP-4-dehydro-6-deoxy-D-glucose + H+ + NADPH in the cytosol. CDP-4-dehydro-3,6-dideoxy-D-glucose:NADP+ 3-oxydoreductase, encoded by WP_012511054.1 or WP_012511053.1.

Ascorbate and aldarate metabolism
- D-Galactarate => 5-Dehydro-4-deoxy-D-glucarate + H2O in the cytosol. galactarate dehydratase (EC 4.2.1.42), encoded by SMAL_RS02575 or WP_012509980.1.
- L-gulono-1,4-lactone + H2O <=> L-gulonate + H+ in the cytosol. L-Gulono-1,4-lactone lactonohydrolase, encoded by WP_004135621.1.

tRNA Charging
- L-Glutamyl-tRNA(Glu) + H+ + NADPH => L-Glutamate 1-semialdehyde + NADP+ + tRNA (Glu) in the cytosol. glutamyl-tRNA reductase (EC 1.2.1.70), encoded by SMAL_RS03670 or WP_012510140.1.
- ATP + L-glutamate + tRNA (Glu) => AMP + L-Glutamyl-tRNA(Glu) + Diphosphate in the cytosol. Glutamyl-tRNA synthetase (EC 6.1.1.17), encoded by SMAL_RS06205.

Tetrahydrobiopterin metabolism
- GTP + H2O => 7,8-dihydroneopterin 3-triphosphate(4-) + Formate + H+ in the cytosol. GTP Cyclohydrolase I (EC 3.5.4.16), encoded by 391008.4.4061_1.peg.
- 4a-hydroxytetrahydrobiopterin => 6,7-dihydrobiopterin + H2O in the cytosol. Tetrahydrobiopterin-4A-Carbinolamine Dehydratase, encoded by SMAL_RS13590.

Arachidonic acid metabolism
- 5(S)-HPETE(1-) + 2 Reduced glutathione => 5(S)-HETE + Oxidized glutathione + H2O in the cytosol. Glutathione Peroxidase (EC 1.11.1.9), encoded by WP_012512546.1 or WP_012509930.1 or SMAL_RS13315 or WP_012511571.1 or SMAL_RS20465 or WP_012511597.1 or SMAL_RS13520.

Biosynthesis of siderophore group nonribosomal peptides
- H2O + Isochorismate => 2,3-Dihydro-2,3-dihydroxybenzoate + Pyruvate in the cytosol. isochorismatase (EC 3.3.2.1), encoded by SMAL_RS04225.

Limonene and pinene degradation
- cis-2-Methyl-5-isopropylhexa-2,5-dienal + H2O + NAD+ <=> cis-2-Methyl-5-isopropylhexa-2,5-dienoic acid + 2 H+ + NADH in the cytosol. cis-2-Methyl-5-isopropylhexa-2,5-dienal dehydrogenase, encoded by WP_012511725.1 or SMAL_RS14530.
- H2O + NAD+ + trans-2-Methyl-5-isopropylhexa-2,5-dienal <=> 2 H+ + NADH + trans-2-Methyl-5-isopropylhexa-2,5-dienoic acid in the cytosol. trans-2-Methyl-5-isopropylhexa-2,5-dienal dehydrogenase, encoded by WP_012511725.1 or SMAL_RS14530.

Primary amine metabolism
- H2O + N-Methyl-2-oxoglutaramate <=> 2-Oxoglutarate + methylammonium in the cytosol. N-Methyl-2-oxoglutaramate methylamidohydrolase, encoded by WP_012510160.1.

Naphthalene degradation
- 2-Methylnaphthalene + Fumarate => Naphthyl-2-methyl-succinic acid in the cytosol. Spore photoproduct lyase (EC 4.1.99.-), encoded by WP_004143417.1.

D-Arginine and D-ornithine metabolism
- Ornithine <=> D-ornithinium(1+) in the cytosol. Ornithine racemase, encoded by SMAL_RS15170.

Oxidative phosphorylation
- H2O + Diphosphate => H+ + 2 phosphate in the cytosol. Inorganic Diphosphatase (EC 3.6.1.1), encoded by SMAL_RS08040 or WP_006390151.1 or SMAL_RS16865.

Phosphonate and phosphinate metabolism
- H2O + Phosphonoacetate <=> Acetate + phosphate in the cytosol. Phosphonoacetate phosphonohydrolase, encoded by WP_006382572.1.

Vitamin A metabolism
- NAD+ + All-trans-Retinol <=> H+ + NADH + All-trans-Retinal in the cytosol. Retinol Dehydrogenase (All-Trans) (EC 1.1.1.1, 1.1.1.105), encoded by SMAL_RS00140 or WP_012510684.1 or WP_006375129.1 or WP_012511322.1 or SMAL_RS17260 or WP_012512155.1 or WP_006384682.1.
- All-trans-Retinol <=> 11-cis-retinol in the cytosol. Retinol Isomerase (11-Cis) (EC 5.2.1.7), encoded by WP_012511712.1.

Bile acid synthesis
- choloyl-CoA(4-) + H2O => Cholate + CoA + H+ in the cytosol. Palmitoyl Coenzyme A Hydrolase, encoded by SMAL_RS01120.
- NAD+ + 5beta-cholestane-3alpha,7alpha,26-triol <=> H+ + NADH + 3alpha,7alpha-dihydroxy-5beta-cholestan-26-al in the cytosol. Alcohol Dehydrogenase Bile Acid Biosynthesis, encoded by WP_006384682.1 or WP_012512155.1 or WP_012510684.1 or WP_006375129.1 or SMAL_RS17260 or WP_012511322.1 or SMAL_RS00140.

Isoquinoline alkaloid biosynthesis
- 1,2-Dehydroreticulinium + NADPH <=> NADP+ + (R)-Reticuline in the cytosol. (R)-reticuline:NADP+ oxidoreductase, encoded by WP_012511312.1 or WP_012511967.1.

Carbon fixation in photosynthetic organisms
- H2O + Sedoheptulose 1,7-bisphosphate => phosphate + Sedoheptulose 7-phosphate in the cytosol. Sedoheptulose 1,7-bisphosphate 1-phosphohydrolase, encoded by SMAL_RS09015.